# Histidine metabolism - Microbacterium sp. che218
KEGG pathway micm00340
Organism: Microbacterium sp. che218 (Prokaryotes > Bacteria > Actinomycetota > Microbacterium)
Projected from a reference pathway through KEGG orthologs, so not all of it need apply to this organism.
Only part of this genome's gene assignments is listed here.
Class: Metabolism > Amino acid metabolism

Histidine biosynthesis, PRPP => histidine (module M00026, complete in this genome)
1. 5-Phospho-alpha-D-ribose 1-diphosphate <=> 1-(5-Phospho-D-ribosyl)-ATP. 1-(5-Phospho-D-ribosyl)-ATP + Diphosphate <=> ATP + 5-Phospho-alpha-D-ribose 1-diphosphate (R01071, EC 2.4.2.17). Catalysed by ATP phosphoribosyltransferase: hisG (CHE218_06140).
2. 1-(5-Phospho-D-ribosyl)-ATP => Phosphoribosyl-AMP. Reaction R04035.
3. Phosphoribosyl-AMP => 5-(5-Phospho-D-ribosylaminoformimino)-1-(5-phosphoribosyl)-imidazole-4-carboxamide. Phosphoribosyl-AMP + H2O <=> 5-(5-Phospho-D-ribosylaminoformimino)-1-(5-phosphoribosyl)-imidazole-4-carboxamide (R04037, EC 3.5.4.19). Catalysed by phosphoribosyl-AMP cyclohydrolase: hisI (CHE218_06160).
4. 5-(5-Phospho-D-ribosylaminoformimino)-1-(5-phosphoribosyl)-imidazole-4-carboxamide <=> N-(5'-Phospho-D-1'-ribulosylformimino)-5-amino-1-(5''-phospho-D-ribosyl)-4-imidazolecarboxamide (R04640, EC 5.3.1.16). Catalysed by phosphoribosyl isomerase A: priA (CHE218_09930).
5. N-(5'-Phospho-D-1'-ribulosylformimino)-5-amino-1-(5''-phospho-D-ribosyl)-4-imidazolecarboxamide => D-erythro-1-(Imidazol-4-yl)glycerol 3-phosphate. N-(5'-Phospho-D-1'-ribulosylformimino)-5-amino-1-(5''-phospho-D-ribosyl)-4-imidazolecarboxamide + L-Glutamine <=> D-erythro-1-(Imidazol-4-yl)glycerol 3-phosphate + 1-(5'-Phosphoribosyl)-5-amino-4-imidazolecarboxamide + L-Glutamate (R04558, EC 4.3.2.10). Catalysed by imidazole glycerol-phosphate synthase subunit HisF: hisF (CHE218_06150); imidazole glycerol-phosphate synthase subunit HisH: hisH (CHE218_09940).
6. D-erythro-1-(Imidazol-4-yl)glycerol 3-phosphate => 3-(Imidazol-4-yl)-2-oxopropyl phosphate. D-erythro-1-(Imidazol-4-yl)glycerol 3-phosphate <=> 3-(Imidazol-4-yl)-2-oxopropyl phosphate + H2O (R03457, EC 4.2.1.19). Catalysed by imidazoleglycerol-phosphate dehydratase: hisB (CHE218_09950).
7. 3-(Imidazol-4-yl)-2-oxopropyl phosphate <=> L-Histidinol phosphate. Reaction R03243.
8. L-Histidinol phosphate => L-Histidinol. L-Histidinol phosphate + H2O <=> L-Histidinol + Orthophosphate (R03013, EC 3.1.3.15). Catalysed by histidinol-phosphatase: hisN (CHE218_02050).
9. L-Histidinol => L-Histidinal. L-Histidinol + NAD+ <=> L-Histidinal + NADH + H+ (R03012, EC 1.1.1.23). Catalysed by histidinol dehydrogenase: hisD (CHE218_08570).
10. L-Histidinal => L-Histidine. L-Histidinal + H2O + NAD+ <=> L-Histidine + NADH + H+ (R01163, EC 1.1.1.23). Catalysed by histidinol dehydrogenase: hisD.

Histidine degradation, histidine => N-formiminoglutamate => glutamate (module M00045, complete in this genome)
1. L-Histidine => Urocanate. L-Histidine <=> Urocanate + Ammonia (R01168, EC 4.3.1.3). Catalysed by histidine ammonia-lyase: hutH (CHE218_32670).
2. Urocanate => 4-Imidazolone-5-propanoate. 4-Imidazolone-5-propanoate <=> Urocanate + H2O (R02914, EC 4.2.1.49). Catalysed by urocanate hydratase: hutU (CHE218_32680).
3. 4-Imidazolone-5-propanoate => N-Formimino-L-glutamate. 4-Imidazolone-5-propanoate + H2O <=> N-Formimino-L-glutamate (R02288, EC 3.5.2.7). Catalysed by imidazolonepropionase: hutI (CHE218_32690).
4. N-Formimino-L-glutamate => N-Formyl-L-glutamate. Reaction R02286.
5. N-Formyl-L-glutamate => L-Glutamate. Reaction R00525.
Alternative to steps 4-5: N-Formimino-L-glutamate => L-Glutamate. N-Formimino-L-glutamate + H2O <=> L-Glutamate + Formamide (R02285, EC 3.5.3.8). Catalysed by formiminoglutamase: hutG (CHE218_32710).

Further reactions
N-Methylhistamine => Methylimidazole acetaldehyde. N-Methylhistamine + H2O + Oxygen <=> Methylimidazole acetaldehyde + Ammonia + Hydrogen peroxide (R04674, EC 1.4.3.4). Catalysed by monoamine oxidase: CHE218_17870.

Modules complete in this genome
Histidine biosynthesis, PRPP => histidine (M00026)
Histidine degradation, histidine => N-formiminoglutamate => glutamate (M00045)
